Drug metabolism in Salmonella enterica subsp enterica serovar Enteritidis str 2010 1237
Subsystem of AGORA2 Salmonella enterica subsp enterica serovar Enteritidis str 2010 1237, a genome-scale metabolic model of Salmonella enterica subsp enterica serovar Enteritidis str 2010 1237, version 2.01. It holds 11 reactions and 2 genes.

1. 5-aminosalicylic acid acetylation (AC5ASAc)
   5-Aminosalicylic Acid (Mesalamine) + Acetyl-CoA => N-Acetyl-5-Aminosalicylic Acid + CoA  (cytosol)
   Genes: 1179780.3.681_48.peg

2. Chloramphenicol Microbiota nitroreduction, periplasmatic (CAP_NRepp)
   Chloramphenicol [periplasm] + H+ [cytosol] + NADPH [cytosol] <=> H2O [cytosol] + NADP+ [cytosol] + Nitrosochloramphenicol [periplasm]

3. Cytochrome Cbb3 oxidase (Ubiquinol), periplasmatic (CCOuqpp)
   4 H+ [cytosol] + 0.5 O2 [cytosol] + Ubiquinol-8 [cytosol] => H2O [cytosol] + 4 H+ [periplasm] + Ubiquinone-8 [cytosol]

4. Clonazepam Microbiota nitroreduction, periplasmatic (CZP_NRepp)
   Clonazepam [periplasm] + 3 H+ [cytosol] + 3 NADPH [cytosol] <=> 7-Aminoclonazepam [periplasm] + 2 H2O [cytosol] + 3 NADP+ [cytosol]

5. Cytosine Deaminase (5-Fluorocytosine) (FCSND)
   5-Fluorocytosine + H2O + H+ => 5-Fluorouracil + Ammonium  (cytosol)
   Genes: 1179780.3.3228.peg

6. H+/K+ Gastric/Non-Gastric P-ATPase And ABC ATPase, periplasmatic (HKtpp), EC 3.6.3.10, 3.6.3.12
   ATP [cytosol] + H2O [cytosol] + potassium [periplasm] => ADP [cytosol] + H+ [periplasm] + potassium [cytosol] + phosphate [cytosol]

7. 5-aminosalicylic acid acetylation (ISNZDAc)
   Acetyl-CoA + Isoniazid <=> N-Acetylisoniazid + CoA  (cytosol)
   Genes: 1179780.3.681_48.peg

8. Nitrazepam Microbiota nitroreduction, periplasmatic (NZP_NRepp)
   3 H+ [periplasm] + 3 NADPH [cytosol] + Nitrazepam, Benzalin, Neozepam [periplasm] <=> 7-Amino Nitrozepam [periplasm] + 2 H2O [periplasm] + 3 NADP+ [cytosol]

9. Selenate reductase (2-demethylmenaquinone), periplasmatic (SELRdmqpp)
   2-Demethylmenaquinol 8 [cytosol] + selenate [periplasm] => 2-Demethylmenaquinone 8 [cytosol] + H2O [periplasm] + selenite [periplasm]

10. Selenate reductase (Menaquinol), periplasmatic (SELRmqpp)
   Menaquinol 8 [cytosol] + selenate [periplasm] => H2O [periplasm] + Menaquinone 8 [cytosol] + selenite [periplasm]

11. NAD(P) transhydrogenase, periplasmatic (THD2pp), EC 1.6.1.1
   2 H+ [periplasm] + NADH [cytosol] + NADP+ [cytosol] => 2 H+ [cytosol] + NAD+ [cytosol] + NADPH [cytosol]